One subsystem of bin23.mdl (vicru93/Community-scale-metabolic-modelling-in-AD), a genome-scale metabolic model of an organism or community that the file does not name: 7 reactions and 4 genes.
The model file names no subsystems; reactions are grouped by the subsystem or pathway that their identifiers have in BiGG, VMH, KEGG or MetaCyc, so a group may be only a fragment of its pathway.

1. L-Citrulline:L-aspartate ligase (AMP-forming), EC 6.3.4.5
   Citrulline + ATP + L-Aspartate → PPi + AMP + 2 H+ + L-Argininosuccinate  (cytosol)

2. 2-(Nomega-L-arginino)succinate arginine-lyase (fumarate-forming), EC 4.3.2.1
   L-Argininosuccinate → Fumarate + L-Arginine  (cytosol)

3. L-glutamine:D-fructose-6-phosphate isomerase (deaminating), EC 2.6.1.16
   L-Glutamine + D-fructose-6-phosphate ⇌ L-Glutamate + D-Glucosamine phosphate  (cytosol)
   Genes: bin23_SPAdes_re-assembly_contigs.fa_assembly.RAST.CDS.419 and bin23_SPAdes_re-assembly_contigs.fa_assembly.RAST.CDS.419_mRNA

4. L-Glutamate:NADP+ oxidoreductase (deaminating), EC 1.4.1.3, 1.4.1.4
   H2O + NADP + L-Glutamate ⇌ NADPH + NH3 + 2-Oxoglutarate + H+  (cytosol)
   Genes: bin23_SPAdes_re-assembly_contigs.fa_assembly.RAST.CDS.618_mRNA and bin23_SPAdes_re-assembly_contigs.fa_assembly.RAST.CDS.618

5. L-Glutamate:NADP+ oxidoreductase (transaminating), EC 1.4.1.13
   NADP + 2 L-Glutamate ⇌ NADPH + 2-Oxoglutarate + L-Glutamine + H+  (cytosol)
   Genes: bin23_SPAdes_re-assembly_contigs.fa_assembly.RAST.CDS.618_mRNA and bin23_SPAdes_re-assembly_contigs.fa_assembly.RAST.CDS.618

6. L-glutamate:NAD+ oxidoreductase (transaminating), EC 1.4.1.14
   NADH + 2-Oxoglutarate + L-Glutamine + H+ → NAD + 2 L-Glutamate  (cytosol)

7. L-Alanine:2-oxoglutarate aminotransferase, EC 2.6.1.2
   Pyruvate + L-Glutamate → 2-Oxoglutarate + L-Alanine  (cytosol)

Genes: bin23_SPAdes_re-assembly_contigs.fa_assembly.RAST.CDS.419, bin23_SPAdes_re-assembly_contigs.fa_assembly.RAST.CDS.419_mRNA, bin23_SPAdes_re-assembly_contigs.fa_assembly.RAST.CDS.618_mRNA, bin23_SPAdes_re-assembly_contigs.fa_assembly.RAST.CDS.618

Subsystem: Alanine, aspartate and glutamate metabolism